D-Alanine metabolism in an organism or community that the file does not name
Subsystem of 1496.6002.PATRIC.KEGGprot.bhi (csbl/cdifficile_diet_interactions), a genome-scale metabolic model of an organism or community that the file does not name. It holds 3 reactions and 6 genes.
The model file names no subsystems; reactions are grouped by the subsystem or pathway that their identifiers have in BiGG, VMH, KEGG or MetaCyc, so a group may be only a fragment of its pathway.
Gene identifiers with a prefix, such as cdf:CD630_34630, appear to be sequence matches in KEGG and can belong to other species.

reaction | equation | compartment | EC | gene rule | PMID
rxn38030_c: ALAR | L-Alanine ⇌ D-Alanine | cytosol | 5.1.1.1 | cdf:CD630_34630 or cth:Cthe_2697 | -
rxn06227_c: D-Alanine:poly(ribitol phosphate) ligase (AMP-forming) | (Ribitol phosphate)n + ATP + D-Alanine ⇌ O-D-Alanyl-poly(ribitol phosphate) + PPi + AMP + H+ | cytosol | 6.1.1.13 | cdc:CD196_2695 or cdf:CD630_28530 | -
rxn38070_c: ALAALAr | ATP + 2 D-Alanine → ADP + Phosphate + H+ + Ala-Ala | cytosol | 6.3.2.4 | cdf:CD630_14080 or mmn:midi_01206 | -